De Novo Triacylglycerol Biosynthesis TG(20:3(8Z,11Z,14Z)/20:4(8Z,11Z,14Z,17Z)/24:0) (SMP0067983, PW068993)

Organism: Mus musculus
Category: Metabolite Pathway / Metabolic

Description:
A triglyceride (TG, triacylglycerol, TAG, or triacylglyceride) is an ester derived from glycerol and three fatty acids. Triglycerides are the main constituents of body fat in humans and other animals, as well as vegetable fat. They are also present in the blood to enable the bidirectional transference of adipose fat and blood glucose from the liver, and are a major component of human skin oils (Wikipedia). De novo biosynthesis of triglycerides is also known as the phosphatidic acid pathway, and it is mainly associated with the liver and adipose tissue. All membrane-localized enzymes are coloured dark green in the image. First, dihydroxyacetone phosphate (or glycerone phosphate) from glycolysis is used by the cytosolic enzyme glycerol-3-phosphate dehydrogenase [NAD(+)] to synthesize sn-glycerol 3-phosphate. Second, the mitochondrial outer membrane enzyme glycerol-3-phosphate acyltransferase esterifies an acyl-group to the sn-1 position of sn-glycerol 3-phosphate to form 1-acyl-sn-glycerol 3-phosphate (lysophosphatidic acid or LPA). The next three steps are localized to the endoplasmic reticulum membrane. The enzyme 1-acyl-sn-glycerol-3-phosphate acyltransferase converts LPA into phosphatidic acid (1,2-diacyl-sn-glycerol 3-phosphate) by esterifying an acyl-group to the sn-2 position of the glycerol backbone. Next, magnesium-dependent phosphatidate phosphatase catalyzes the conversion of phosphatidic acid into diacylglycerol. Last, the enzyme diacylglycerol O-acyltransferase synthesizes triacylglycerol from diacylglycerol and a fatty acyl-CoA.

Proteins:
Diacylglycerol O-acyltransferase 1 (Dgat1, Q9Z2A7); Glycerol-3-phosphate acyltransferase 1, mitochondrial (Gpam, Q61586); Phosphatidate phosphatase LPIN1 (Lpin1, Q91ZP3); 1-acyl-sn-glycerol-3-phosphate acyltransferase beta (Agpat2, Q8K3K7); Glycerol-3-phosphate dehydrogenase [NAD(+)], cytoplasmic (Gpd1, P13707)

Metabolites:
Coenzyme A; DG(20:3(8Z,11Z,14Z)/20:4(8Z,11Z,14Z,17Z)/0:0); Dihomo-gamma-Linolenoyl-CoA; Dihydroxyacetone phosphate; Eicosatetraenoyl-CoA; Glycerol 3-phosphate; Hydrogen Ion; LPA(20:3(8Z,11Z,14Z)/0:0); NAD; NADH; PA(20:3(8Z,11Z,14Z)/20:4(8Z,11Z,14Z,17Z)); Phosphate; TG(20:3(8Z,11Z,14Z)/20:4(8Z,11Z,14Z,17Z)/24:0); Tetracosanoyl-CoA; Water

Reactions:
1. NADH + Dihydroxyacetone phosphate + Hydrogen Ion => NAD + Glycerol 3-phosphate; enzyme: Glycerol-3-phosphate dehydrogenase [NAD(+)], cytoplasmic (Gpd1)
2. Dihomo-gamma-Linolenoyl-CoA + Glycerol 3-phosphate => Coenzyme A + LPA(20:3(8Z,11Z,14Z)/0:0); enzyme: Glycerol-3-phosphate acyltransferase 1, mitochondrial (Gpam)
3. Transport: LPA(20:3(8Z,11Z,14Z)/0:0) [Mitochondrial Outer Membrane] => LPA(20:3(8Z,11Z,14Z)/0:0) [Endoplasmic Reticulum Membrane]
4. Eicosatetraenoyl-CoA + LPA(20:3(8Z,11Z,14Z)/0:0) => Coenzyme A + PA(20:3(8Z,11Z,14Z)/20:4(8Z,11Z,14Z,17Z)); enzyme: 1-acyl-sn-glycerol-3-phosphate acyltransferase beta (Agpat2)
5. Water + PA(20:3(8Z,11Z,14Z)/20:4(8Z,11Z,14Z,17Z)) => DG(20:3(8Z,11Z,14Z)/20:4(8Z,11Z,14Z,17Z)/0:0) + Phosphate; enzyme: Phosphatidate phosphatase LPIN1 (Lpin1)
6. DG(20:3(8Z,11Z,14Z)/20:4(8Z,11Z,14Z,17Z)/0:0) + Tetracosanoyl-CoA => Coenzyme A + TG(20:3(8Z,11Z,14Z)/20:4(8Z,11Z,14Z,17Z)/24:0); enzyme: Diacylglycerol O-acyltransferase 1 (Dgat1)

Linked pathways:
Glycolysis via Dihydroxyacetone phosphate

References:
PMID 8944226, PMID 3027100, PMID 3755721, PMID 3015943, PMID 11792863, PMID 11138012, PMID 16141072